1260.177 (emmamglass/PATHGENN): Limonene and pinene degradation
Organism: Finegoldia magna
6 reactions and 3 genes.
The model file names no subsystems; reactions are grouped by the subsystem or pathway that their identifiers have in BiGG, VMH, KEGG or MetaCyc, so a group may be only a fragment of its pathway.
Gene identifiers with a prefix, such as fma:FMG_1327, appear to be sequence matches in KEGG and can belong to other species.

reaction | equation | compartment | EC | gene rule | PMID
rxn04234_c: Aldehyde:NAD+ oxidoreductase | Perillaldehyde + H2O + NAD <-> Perillic acid + NADH + 2 H+ | cytosol | 1.2.1.3 | fma:FMG_1327 | -
rxn14136_c: 4-isopropenyl-7-methyloxepan-2-one lactonohydrolase | (4S,7R)-4-Isopropenyl-7-methyl-2-oxo-oxepanone + H2O -> (3S)-6-Hydroxy-3-isopropenyl-heptanoate + H+ | cytosol | 3.1.1.83 | fma:FMG_1381 | -
rxn16230_c: limonene,NADPH:oxygen oxidoreductase | (+)-Limonene + NADPH + O2 + H+ -> Limonene oxide + H2O + NADP | cytosol | 1.14.13.107 | sesp:BN6_21310 | -
rxn16222_c: (S)-limonene,NADH:oxygen oxidoreductase | Limonene + NADH + O2 + H+ -> (4S)-Limonene-1,2-epoxide + H2O + NAD | cytosol | 1.14.13.107 | sesp:BN6_21310 | -
rxn04264_c: Limonene 1,2-Monooxygenase | NADH + O2 + H+ + (+)-Limonene -> H2O + NAD + Limonene oxide | cytosol | 1.14.13.107 | sesp:BN6_21310 | -
rxn16226_c: (S)-limonene,NADPH:oxygen oxidoreductase | NADPH + O2 + H+ + Limonene -> H2O + NADP + (4S)-Limonene-1,2-epoxide | cytosol | 1.14.13.107 | sesp:BN6_21310 | -